AGORA2 Lachnospiraceae bacterium 1 1 57FAA: Glyoxylate and dicarboxylate metabolism
Organism: Lachnospiraceae bacterium 1 1 57FAA
4 reactions and 5 genes.
Reactions are grouped by the subsystem they have in other AGORA2 strains.

reaction | equation | compartment | EC | gene rule | PMID
PGLYCP: Phosphoglycolate Phosphatase | 2-phosphonatoglycolate(3-) + H2O => glycolate + phosphate | cytoplasm | 3.1.3.18 | HMPREF0990_RS07785 or HMPREF0990_RS03615 | -
TARTD: L(+)-tartrate dehydratase | L-tartrate => H2O + Oxaloacetate | cytoplasm | 4.2.1.32 | HMPREF0990_RS07065 or HMPREF0990_RS07060 | -
TRSAR: tartronate semialdehyde reductase irreversible | 2-Hydroxy-3-oxopropanoate + H+ + NADH => D-glycerate + NAD+ | cytoplasm | - | HMPREF0990_RS00950 | -
TRSARry: tartronate semialdehyde reductase, NADP | 2-Hydroxy-3-oxopropanoate + H+ + NADPH <=> D-glycerate + NADP+ | cytoplasm | 1.1.1.60 | HMPREF0990_RS00950 | -